Phenylpropanoid biosynthesis in Escherichia coli 95 0183
Subsystem of AGORA2 Escherichia coli 95 0183, a genome-scale metabolic model of Escherichia coli 95 0183, version 2.01. It holds 4 reactions and 2 genes.

1. Coniferyl aldehyde:NADP oxidoreductase
   Coniferaldehyde + Water + Nicotinamide adenine dinucleotide phosphate <=> Ferulate + 2 proton + Nicotinamide adenine dinucleotide phosphate - reduced  (cytosol)
   Genes: WP_001299679.1 or EC950183_RS16685

2. Coniferyl aldehyde:NAD oxidoreductase
   Coniferaldehyde + Water + Nicotinamide adenine dinucleotide <=> Ferulate + 2 proton + Nicotinamide adenine dinucleotide - reduced  (cytosol)
   Genes: WP_001299679.1 or EC950183_RS16685

3. sinapoyl aldehyde:NADP oxidoreductase
   Water + Nicotinamide adenine dinucleotide phosphate + Sinapaldehyde <=> 2 proton + Nicotinamide adenine dinucleotide phosphate - reduced + Sinapate  (cytosol)
   Genes: EC950183_RS16685 or WP_001299679.1

4. sinapoyl aldehyde:NAD oxidoreductase
   Water + Nicotinamide adenine dinucleotide + Sinapaldehyde <=> 2 proton + Nicotinamide adenine dinucleotide - reduced + Sinapate  (cytosol)
   Genes: EC950183_RS16685 or WP_001299679.1

Genes: WP_001299679.1, EC950183_RS16685